SRR9205544.asm1 (Gibbons-Lab/2021_microbiome_course_data): Fructose and mannose metabolism
Organism: an organism or community that the file does not name
7 reactions and 8 genes.
The model file names no subsystems; reactions are grouped by the subsystem or pathway that their identifiers have in BiGG, VMH, KEGG or MetaCyc, so a group may be only a fragment of its pathway.

- ATP + D-Galactose -> ADP + D-Galactose 6-phosphate + H+ in the cytosol. A6PAG, no gene assigned.
- CTP + D-Fructose 6-phosphate -> CDP + D-Fructose 1,6-bisphosphate + H+ in the cytosol. CD6P, encoded by k141_92_109.
- D-Fructose 1-phosphate <-> Dihydroxyacetone phosphate + D-Glyceraldehyde in the cytosol. D Fructose 1 phosphate D glyceraldehyde 3 phosphate lyase (EC 4.1.2.13), encoded by k141_83_42.
- D-Fructose 6-phosphate + ITP -> D-Fructose 1,6-bisphosphate + H+ + IDP in the cytosol. ID6P, encoded by k141_92_109.
- GTP + H+ + D-Mannose 1-phosphate -> GDP-D-mannose + Diphosphate in the cytosol. Mannose 1 phosphate guanylyltransferase (EC 2.7.7.13), encoded by k141_100_162 or k141_28_38 or k141_28_73 or k141_92_186.
- NAD+ + D-Sorbitol -> D-Fructose + H+ + NADH in the cytosol. D sorbitol dehydrogenase  D fructose producing (EC 1.1.1.14, 1.1.1.15), encoded by k141_100_61 or k141_26_81.
- D-Fructose 6-phosphate + UTP -> D-Fructose 1,6-bisphosphate + H+ + UDP in the cytosol. UTP:D-fructose-6-phosphate 1-phosphotransferase EC:2.7.1.11, encoded by k141_92_109.